Cyanoamino acid metabolism in an organism or community that the file does not name
Subsystem of model_Enovogranatense_leaf (Grupo-de-Diseno-de-Productos-y-Procesos/GEMs-E.-novogranatense), a genome-scale metabolic model of an organism or community that the file does not name. It holds 3 reactions and 3 genes.
The model file names no subsystems; reactions are grouped by the subsystem or pathway that their identifiers have in BiGG, VMH, KEGG or MetaCyc, so a group may be only a fragment of its pathway.

1. L-Asparagine hydro-lyase, EC 4.2.1.65
   L-Asparagine <=> H2O + L-3-Cyanoalanine  (m0)
   Genes: KAJ8750338.1 or KAJ8754755.1
   Rhea 15388; KEGG R01267; MetaNetX MNXR106897

2. 3-Cyano-L-alanine aminohydrolase, EC 3.5.5.4
   2 H2O + L-3-Cyanoalanine <=> NH3 + L-Aspartate  (m0)
   Genes: KAJ8750338.1 or KAJ8754755.1
   Rhea 11189, 11191; KEGG R00486; MetaNetX MNXR106553

3. L-cysteine hydrogen-sulfide-lyase (adding HCN), EC 4.4.1.9
   L-Cysteine + HCN <=> H+ + H2S + L-3-Cyanoalanine  (m0)
   Genes: KAJ8748977.1
   Rhea 17824; KEGG R02846, R03524

Genes: KAJ8750338.1, KAJ8754755.1, KAJ8748977.1